AGORA2 Lactobacillus acidophilus La 14: Glutamate metabolism
Organism: Lactobacillus acidophilus La 14
3 reactions and 4 genes.
Reactions are grouped by the subsystem they have in other AGORA2 strains.

1. glutamate racemase, EC 5.1.1.3
   D-Glutamate <-> L-glutamate  (cytoplasm)
   Genes: 1314884.3.410.peg

2. ATP:L-glutamate 1-phosphotransferase
   ATP + L-glutamate + H+ <-> ADP + L-Glutamyl 1-phosphate  (cytoplasm)
   Genes: SO785_RS05145 or LA14_RS03640

3. Glutamine Synthetase, EC 6.3.1.2
   ATP + L-glutamate + Ammonium -> ADP + L-glutamine + H+ + phosphate  (cytoplasm)
   Genes: 1314884.3.1438_18.peg